Pathway: Nitrogen metabolism - Xanthomonas oryzae pv. oryzicola CFBP7342
KEGG pathway xoz00910
Organism: Xanthomonas oryzae pv. oryzicola CFBP7342 (Prokaryotes > Bacteria > other Gammaproteobacteria > Xanthomonas)
Derived from the reference map by orthology, which does not show that the pathway is active here.
Only part of this genome's gene assignments is listed here.
Class: Metabolism > Energy metabolism

## Reactions
* Ammonia => L-Glutamine. ATP + L-Glutamate + Ammonia <=> ADP + Orthophosphate + L-Glutamine (R00253, EC 6.3.1.2). Catalysed by glutamine synthetase: BE73_09435, BE73_09445, glnA (BE73_23220).
* L-Glutamate <=> Ammonia. L-Glutamate + NAD+ + H2O <=> 2-Oxoglutarate + Ammonia + NADH + H+ (R00243, EC 1.4.1.2). Catalysed by glutamate dehydrogenase: BE73_09325.
* L-Glutamate <=> Ammonia. L-Glutamate + NADP+ + H2O <=> 2-Oxoglutarate + Ammonia + NADPH + H+ (R00248, EC 1.4.1.13). Catalysed by glutamate synthase (NADPH) large chain: gltB (BE73_23715); glutamate synthase (NADPH) small chain: BE73_23710.
* L-Glutamine => L-Glutamate. 2 L-Glutamate + NADP+ <=> L-Glutamine + 2-Oxoglutarate + NADPH + H+ (R00114, EC 1.4.1.13). Catalysed by glutamate synthase (NADPH) large chain: gltB; glutamate synthase (NADPH) small chain: BE73_23710.
* CO2 => HCO3-. HCO3- + H+ <=> CO2 + H2O (R10092, EC 4.2.1.1). Catalysed by carbonic anhydrase: BE73_08475, BE73_08600.
* 2-Nitropropane => Nitrite. Ethylnitronate + Oxygen + Reduced FMN <=> Acetaldehyde + Nitrite + FMN + H2O (R00025, EC 1.13.12.16). Catalysed by nitronate monooxygenase: BE73_05525.
